One subsystem of Draft network merged draft, a genome-scale metabolic model of Ralstonia pseudosolanacearum GMI1000: 6 reactions.
The model file names no subsystems; reactions are grouped by the subsystem or pathway that their identifiers have in BiGG, VMH, KEGG or MetaCyc, so a group may be only a fragment of its pathway.

1. Oxaloacetate decarboxylase, EC 1.1.1.38, 1.1.1.40, 4.1.1.3
   H+ + Oxaloacetate -> CO2 + Pyruvate  (cytosol)

2. PFLr
   Coenzyme A + Pyruvate <-> Acetyl-CoA + Formate  (cytosol)

3. Acetaldehyde dehydrogenase (acetylating), EC 1.2.1.10
   Nicotinamide adenine dinucleotide + Acetaldehyde + Coenzyme A <-> H+ + Nicotinamide adenine dinucleotide - reduced + Acetyl-CoA  (cytosol)

4. D-lactate dehydrogenase, EC 1.1.1.28
   Nicotinamide adenine dinucleotide + D-Lactate <-> H+ + Nicotinamide adenine dinucleotide - reduced + Pyruvate  (cytosol)

5. Alcohol dehydrogenase (ethanol), EC 1.1.1.1, 1.1.1.71
   Ethanol + Nicotinamide adenine dinucleotide <-> H+ + Nicotinamide adenine dinucleotide - reduced + Acetaldehyde  (cytosol)

6. Acetyl-CoA synthetase, EC 6.2.1.1
   ATP C10H12N5O13P3 + Acetate + Coenzyme A -> AMP C10H12N5O7P + Diphosphate + Acetyl-CoA  (cytosol)

Subsystem: Pyruvate metabolism